Path2Models BMID000000140229: Aflatoxin biosynthesis
Organism: Corynebacterium diphtheriae (strain VA01)
1 reaction and 2 genes.
The model assigns no subsystems; reactions are grouped by the KEGG pathway of their KEGG reaction, so a group may be only a fragment of its pathway. Arrows are two-way because the pipeline did not curate directions.

1. Acetyl-CoA:carbon-dioxide ligase (ADP-forming) (MNXR358_i), EC 6.4.1.2
   H(+) + malonyl-CoA(5-) + ADP + phosphate <-> acetyl-CoA(4-) + ATP + bicarbonate  (intracellular)
   Genes: CDVA01_0673 or CDVA01_0537
   KEGG R00742